One subsystem of GCF_964251295.1 (pascalaldo/bigg_models_data), a genome-scale metabolic model of an organism or community that the file does not name: 9 reactions and 7 genes.
The model file names no subsystems; reactions are grouped by the subsystem or pathway that their identifiers have in BiGG, VMH, KEGG or MetaCyc, so a group may be only a fragment of its pathway.

1. CELBt2
   Cellobiose [extracellular space] + H+ [extracellular space] -> Cellobiose [cytosol] + H+ [cytosol]
   Genes: CLOINNGCF_964251295_07205

2. GALt2_3
   Beta D-Galactose [extracellular space] + H+ [extracellular space] -> Beta D-Galactose [cytosol] + H+ [cytosol]
   Genes: CLOINNGCF_964251295_07205

3. GLCAt2
   Alpha D-glucose [extracellular space] + H+ [extracellular space] -> Alpha D-glucose [cytosol] + H+ [cytosol]
   Genes: CLOINNGCF_964251295_07205

4. MALt3r
   H+ [extracellular space] + L-Malate [cytosol] -> H+ [cytosol] + L-Malate [extracellular space]
   Genes: CLOINNGCF_964251295_12550 or CLOINNGCF_964251295_20680

5. NAt6
   H+ [extracellular space] + Sodium [extracellular space] -> H+ [cytosol] + Sodium [cytosol]
   Genes: CLOINNGCF_964251295_12395

6. D sorbitol transport in via proton symport
   H+ [extracellular space] + D-Sorbitol [extracellular space] -> H+ [cytosol] + D-Sorbitol [cytosol]
   Genes: CLOINNGCF_964251295_07205

7. XANt3
   Uracil [extracellular space] + Xanthine [extracellular space] -> Uracil [cytosol] + Xanthine [cytosol]
   Genes: CLOINNGCF_964251295_04925

8. Major Facilitator(MFS) TCDB:2.A.18.6.3
   L-Aspartate [extracellular space] + Sodium [extracellular space] -> L-Aspartate [cytosol] + Sodium [cytosol]
   Genes: CLOINNGCF_964251295_18895

9. Major Facilitator(MFS) TCDB:2.A.1.14.6
   Sodium [extracellular space] + Phosphate [extracellular space] -> Sodium [cytosol] + Phosphate [cytosol]
   Genes: CLOINNGCF_964251295_16700

Genes: CLOINNGCF_964251295_07205, CLOINNGCF_964251295_12550, CLOINNGCF_964251295_20680, CLOINNGCF_964251295_12395, CLOINNGCF_964251295_04925, CLOINNGCF_964251295_18895, CLOINNGCF_964251295_16700

Subsystem: Secondary transporters